Path2Models BMID000000141566: Butanoate metabolism
Organism: Mycobacterium tuberculosis RGTB327
15 reactions and 54 genes.
The model assigns no subsystems; reactions are grouped by the KEGG pathway of their KEGG reaction, so a group may be only a fragment of its pathway. Arrows are two-way because the pipeline did not curate directions.

1. (S)-3-Hydroxybutanoyl-CoA hydro-lyase, EC 4.2.1.-, 4.2.1.116, 4.2.1.17, 4.2.1.55
   H2O + crotonoyl-CoA(4-) ⇌ (S)-3-hydroxybutanoyl-CoA(4-)  (intracellular)
   Genes: MRGA327_01405 or MRGA327_02885 or MRGA327_03960 or MRGA327_04225 or MRGA327_05395 or MRGA327_05670 or MRGA327_06095 or MRGA327_06690 or MRGA327_06695 or MRGA327_07145 or MRGA327_09220 or MRGA327_11920 or MRGA327_15330 or MRGA327_16445 or MRGA327_17340 or MRGA327_18670 or MRGA327_20825 or MRGA327_20830 or MRGA327_21730 or MRGA327_21925

2. (S)-3-Hydroxybutanoyl-CoA:NAD+ oxidoreductase, EC 1.1.1.157, 1.1.1.211, 1.1.1.35
   H(+) + NADH(2-) + acetoacetyl-CoA(4-) ⇌ (S)-3-hydroxybutanoyl-CoA(4-) + NAD(+)  (intracellular)
   Genes: MRGA327_05395 or MRGA327_02955 or MRGA327_10635

3. (S)-3-Hydroxybutanoyl-CoA 3-epimerase, EC 5.1.2.3
   (R)-3-hydroxybutanoyl-CoA(4-) ⇌ (S)-3-hydroxybutanoyl-CoA(4-)  (intracellular)
   Genes: MRGA327_05395

4. (S)-3-Hydroxybutanoyl-CoA:NADP+ oxidoreductase, EC 1.1.1.157, 1.1.1.35
   H(+) + acetoacetyl-CoA(4-) + NADPH ⇌ (S)-3-hydroxybutanoyl-CoA(4-) + NADP(+)  (intracellular)
   Genes: MRGA327_02955 or MRGA327_10635 or MRGA327_05395

5. Succinate-semialdehyde:NADP+ oxidoreductase, EC 1.2.1.16, 1.2.1.79
   2 H(+) + succinate(2-) + NADPH ⇌ 4-oxobutanoate + H2O + NADP(+)  (intracellular)
   Genes: MRGA327_01485 or MRGA327_10735

6. Succinate-semialdehyde:NAD+ oxidoreductase, EC 1.2.1.16, 1.2.1.24
   2 H(+) + NADH(2-) + succinate(2-) ⇌ 4-oxobutanoate + H2O + NAD(+)  (intracellular)
   Genes: MRGA327_01485 or MRGA327_10735

7. butanal:NAD+ oxidoreductase (CoA-acylating), EC 1.2.1.10, 1.2.1.57
   H(+) + NADH(2-) + butanoyl-CoA ⇌ butanal + CoA + NAD(+)  (intracellular)
   Genes: MRGA327_21840

8. 4-aminobutanoate:2-oxoglutarate aminotransferase, EC 2.6.1.19
   4-oxobutanoate + L-glutamate ⇌ 4-aminobutanoate + 2-oxoglutarate  (intracellular)
   Genes: MRGA327_15945

9. 4-aminobutyrate transaminase (pyruvate dependent), EC 2.6.1.-, 2.6.1.96
   4-oxobutanoate + L-alanine zwitterion ⇌ 4-aminobutanoate + pyruvate  (intracellular)
   Genes: MRGA327_15945

10. pyruvate:pyruvate acetaldehydetransferase (decarboxylating), EC 2.2.1.6, 4.1.3.18
   H(+) + 2 pyruvate ⇌ CO(2) + 2-acetyllactate  (intracellular)
   Genes: MRGA327_11275 or MRGA327_18460 or MRGA327_18465

11. pyruvate:ferredoxin 2-oxidoreductase (CoA-acetylating), EC 1.2.7.-, 1.2.7.1
   H(+) + CO(2) + reduced ferredoxin + acetyl-CoA(4-) ⇌ CoA + oxidized ferredoxin + pyruvate  (intracellular)
   Genes: MRGA327_02925 or MRGA327_04965 or MRGA327_05310 or MRGA327_13835 or MRGA327_15390 or MRGA327_15395 or MRGA327_15400 or MRGA327_20345

12. Acetyl-CoA:formate C-acetyltransferase, EC 1.97.1.4, 2.3.1.54
   CoA + pyruvate ⇌ acetyl-CoA(4-) + formate  (intracellular)
   Genes: MRGA327_02925 or MRGA327_04965 or MRGA327_05310 or MRGA327_13835 or MRGA327_15390 or MRGA327_15395 or MRGA327_15400 or MRGA327_20345

13. Acetyl-CoA:acetyl-CoA C-acetyltransferase, EC 2.3.1.16, 2.3.1.9
   CoA + acetoacetyl-CoA(4-) ⇌ 2 acetyl-CoA(4-)  (intracellular)
   Genes: MRGA327_01560 or MRGA327_05390 or MRGA327_06710 or MRGA327_07110 or MRGA327_08285 or MRGA327_21905 or MRGA327_21960

14. succinyl-CoA:acetoacetate CoA-transferase, EC 2.8.3.5
   acetoacetate + succinyl-CoA(5-) ⇌ acetoacetyl-CoA(4-) + succinate(2-)  (intracellular)
   Genes: MRGA327_15435 or MRGA327_15440

15. Succinate:ubiquinone oxidoreductase, EC 1.3.5.1
   succinate(2-) + Ubiquinone ⇌ Ubiquinol + fumarate(2-)  (intracellular)
   Genes: MRGA327_01580 or MRGA327_01585 or MRGA327_09750 or MRGA327_09755 or MRGA327_09760 or MRGA327_20430 or MRGA327_20435 or MRGA327_20460

Genes: MRGA327_05395, MRGA327_02955, MRGA327_10635, MRGA327_01405, MRGA327_02885, MRGA327_03960, MRGA327_04225, MRGA327_05670, MRGA327_06095, MRGA327_06690, MRGA327_06695, MRGA327_07145, MRGA327_09220, MRGA327_11920, MRGA327_15330, MRGA327_16445, MRGA327_17340, MRGA327_18670, MRGA327_20825, MRGA327_20830, MRGA327_21730, MRGA327_21925, MRGA327_01560, MRGA327_05390, MRGA327_06710, MRGA327_07110, MRGA327_08285, MRGA327_21905, MRGA327_21960, MRGA327_15435, MRGA327_15440, MRGA327_01485, MRGA327_10735, MRGA327_15945, MRGA327_11275, MRGA327_18460, MRGA327_18465, MRGA327_21840, MRGA327_02925, MRGA327_04965, MRGA327_05310, MRGA327_13835, MRGA327_15390, MRGA327_15395, MRGA327_15400, MRGA327_20345, MRGA327_01580, MRGA327_01585, MRGA327_09750, MRGA327_09755, MRGA327_09760, MRGA327_20430, MRGA327_20435, MRGA327_20460